# Pyruvate metabolism - Chlamydia psittaci GR9
KEGG pathway cpsg00620
Organism: Chlamydia psittaci GR9 (Prokaryotes > Bacteria > Chlamydiota > Chlamydia)
The steps and any description are KEGG's general ones. This genome's genes are matched to them by orthology.
Class: Metabolism > Carbohydrate metabolism

Pyruvate oxidation, pyruvate => acetyl-CoA (module M00307, complete in this genome)
Step 1: Pyruvate + Thiamin diphosphate => 2-(alpha-Hydroxyethyl)thiamine diphosphate. Pyruvate + Thiamin diphosphate <=> 2-(alpha-Hydroxyethyl)thiamine diphosphate + CO2 (R00014, EC 1.2.4.1). Catalysed by pyruvate dehydrogenase E1 component subunit alpha: pdhA (B598_0524); pyruvate dehydrogenase E1 component subunit beta: pdhB (B598_0523).
Step 2: 2-(alpha-Hydroxyethyl)thiamine diphosphate + Enzyme N6-(lipoyl)lysine <=> [Dihydrolipoyllysine-residue acetyltransferase] S-acetyldihydrolipoyllysine + Thiamin diphosphate (R03270, EC 1.2.4.1). Catalysed by pyruvate dehydrogenase E1 component subunit alpha: pdhA; pyruvate dehydrogenase E1 component subunit beta: pdhB.
Step 3: [Dihydrolipoyllysine-residue acetyltransferase] S-acetyldihydrolipoyllysine <=> Acetyl-CoA + Enzyme N6-(dihydrolipoyl)lysine. Acetyl-CoA + Enzyme N6-(dihydrolipoyl)lysine <=> CoA + [Dihydrolipoyllysine-residue acetyltransferase] S-acetyldihydrolipoyllysine (R02569, EC 2.3.1.12). Catalysed by pyruvate dehydrogenase E2 component (dihydrolipoyllysine-residue acetyltransferase): B598_0522.
Alternative to steps 1-3: Pyruvate => Acetyl-CoA. Pyruvate + CoA + NAD+ <=> Acetyl-CoA + CO2 + NADH + H+ (R00209, EC 1.2.1.104). Catalysed by pyruvate dehydrogenase E1 component subunit alpha: pdhA; pyruvate dehydrogenase E1 component subunit beta: pdhB; dihydrolipoyl dehydrogenase: lpdA (B598_1000); pyruvate dehydrogenase E2 component (dihydrolipoyllysine-residue acetyltransferase): B598_0522.
Step 4: Enzyme N6-(dihydrolipoyl)lysine <=> Enzyme N6-(lipoyl)lysine. Enzyme N6-(dihydrolipoyl)lysine + NAD+ <=> Enzyme N6-(lipoyl)lysine + NADH + H+ (R07618, EC 1.8.1.4). Catalysed by dihydrolipoyl dehydrogenase: lpdA.

Further reactions
Oxaloacetate <=> (S)-Malate. (S)-Malate + NAD+ <=> Oxaloacetate + NADH + H+ (R00342, EC 1.1.1.37). Catalysed by malate dehydrogenase: mdh (B598_0781).
Phosphoenolpyruvate => Pyruvate. ATP + Pyruvate <=> ADP + Phosphoenolpyruvate (R00200, EC 2.7.1.40). Catalysed by pyruvate kinase: pyk (B598_0720).
Acetyl-CoA => Malonyl-CoA. ATP + Acetyl-CoA + HCO3- <=> ADP + Orthophosphate + Malonyl-CoA (R00742, EC 6.4.1.2). Catalysed by acetyl-CoA carboxylase, biotin carboxylase subunit: accC (B598_0606); acetyl-CoA carboxylase carboxyl transferase subunit alpha: accA (B598_0416); acetyl-CoA carboxylase carboxyl transferase subunit beta: accD (B598_0378); acetyl-CoA carboxylase biotin carboxyl carrier protein: accB (B598_0605).
Phosphoenolpyruvate => Pyruvate. Nucleoside triphosphate + Pyruvate <=> NDP + Phosphoenolpyruvate (R02320, EC 2.7.1.40). Catalysed by pyruvate kinase: pyk.
Oxaloacetate <=> Phosphoenolpyruvate. GTP + Oxaloacetate <=> GDP + Phosphoenolpyruvate + CO2 (R00431, EC 4.1.1.32). Catalysed by phosphoenolpyruvate carboxykinase (GTP): B598_0981.
Oxaloacetate <=> Phosphoenolpyruvate. ITP + Oxaloacetate <=> IDP + Phosphoenolpyruvate + CO2 (R00726, EC 4.1.1.32). Catalysed by phosphoenolpyruvate carboxykinase (GTP): B598_0981.
(S)-Malate <=> Fumarate. (S)-Malate <=> Fumarate + H2O (R01082, EC 4.2.1.2). Catalysed by fumarate hydratase, class II: fumC (B598_0796).

Modules complete in this genome
Pyruvate oxidation, pyruvate => acetyl-CoA (M00307)
